EMBL GEMs Enterococcus massiliensis AM1: Transport, extracellular
Organism: Enterococcus massiliensis AM1
34 reactions and 21 genes.
The model file names no subsystems; reactions are grouped by the subsystem or pathway that their identifiers have in BiGG, VMH, KEGG or MetaCyc, so a group may be only a fragment of its pathway.

1. 4 aminobutyrate reversible transport in via proton symport
   4-Aminobutanoate [extracellular space] + H+ [extracellular space] <-> 4-Aminobutanoate [cytosol] + H+ [cytosol]
   Genes: WP_048605356.1

2. Acetaldehyde reversible transport
   Acetaldehyde [extracellular space] <-> Acetaldehyde [cytosol]
   Genes: none (spontaneous)

3. L arganine reversible transport via proton symport
   L-Arginine [extracellular space] + H+ [extracellular space] -> L-Arginine [cytosol] + H+ [cytosol]
   Genes: WP_048603811.1

4. Benzoate transport (diffusion)
   Benzoate [extracellular space] <-> Benzoate [cytosol]
   Genes: none (spontaneous)

5. Choline transport via proton symport
   Choline [extracellular space] + H+ [extracellular space] <-> Choline [cytosol] + H+ [cytosol]

6. CO2 transporter via diffusion
   CO2 [extracellular space] <-> CO2 [cytosol]
   Genes: none (spontaneous)

7. Deoxycytidine transport in via proton symport
   Deoxycytidine [extracellular space] + H+ [extracellular space] -> Deoxycytidine [cytosol] + H+ [cytosol]
   Genes: WP_048603553.1

8. D lactate transport via proton symport
   H+ [extracellular space] + D-Lactate [extracellular space] <-> H+ [cytosol] + D-Lactate [cytosol]

9. Deoxyribose transport via ABC system
   ATP [cytosol] + H2O [cytosol] + Deoxyribose [extracellular space] -> ADP [cytosol] + H+ [cytosol] + Phosphate [cytosol] + Deoxyribose [cytosol]
   Genes: WP_048603508.1 and WP_048603509.1 and WP_048603510.1 and WP_048603511.1

10. Ethanolamine transport via diffusion  extracellular
   Ethanolamine [extracellular space] <-> Ethanolamine [cytosol]

11. Glyceraldehyde facilitated diffusion
   D-Glyceraldehyde [extracellular space] <-> D-Glyceraldehyde [cytosol]
   Genes: WP_048604152.1

12. Glycerol transport via channel
   Glycerol [cytosol] <-> Glycerol [extracellular space]
   Genes: WP_048604152.1 or WP_048604525.1

13. Glycine reversible transport via proton symport
   Glycine [extracellular space] + H+ [extracellular space] <-> Glycine [cytosol] + H+ [cytosol]
   Genes: WP_048604491.1

14. Guanine reversible transport via proton symport
   Guanine [extracellular space] + H+ [extracellular space] -> Guanine [cytosol] + H+ [cytosol]
   Genes: WP_048604164.1 or WP_048604310.1

15. H2O transport via diffusion
   H2O [extracellular space] <-> H2O [cytosol]
   Genes: WP_048604152.1 (can also be spontaneous)

16. H2St
   Hydrogen sulfide [extracellular space] <-> Hydrogen sulfide [cytosol]
   Genes: none (spontaneous)

17. Hypoxanthine reversible transport via proton symport
   H+ [extracellular space] + Hypoxanthine [extracellular space] -> H+ [cytosol] + Hypoxanthine [cytosol]
   Genes: WP_048604164.1 or WP_048604310.1

18. L-idonate transport via proton symport, reversible, EC 3.6.3
   H+ [extracellular space] + L-Idonate [extracellular space] <-> H+ [cytosol] + L-Idonate [cytosol]

19. Potassium reversible transport  via proton symport
   H+ [extracellular space] + Potassium [extracellular space] -> H+ [cytosol] + Potassium [cytosol]
   Genes: WP_048603897.1 and WP_048605001.1

20. Sodium proton antiporter  HNA is 11
   Sodium [cytosol] + H+ [extracellular space] -> H+ [cytosol] + Sodium [extracellular space]
   Genes: WP_048604633.1 or WP_048605016.1

21. Sodium proton antiporter (H:NA is 1.5)
   2 Sodium [cytosol] + 3 H+ [extracellular space] -> 3 H+ [cytosol] + 2 Sodium [extracellular space]
   Genes: WP_048605016.1

22. Ammonia reversible transport
   Ammonium [extracellular space] <-> Ammonium [cytosol]
   Genes: none (spontaneous)

23. NMN permease
   NMN [extracellular space] -> NMN [cytosol]

24. O2 transport  diffusion
   O2 [extracellular space] <-> O2 [cytosol]
   Genes: none (spontaneous)

25. Phosphate reversible transport via symport
   H+ [extracellular space] + Phosphate [extracellular space] <-> H+ [cytosol] + Phosphate [cytosol]
   Genes: WP_082147214.1

26. L proline reversible transport via proton symport
   H+ [extracellular space] + L-Proline [extracellular space] <-> H+ [cytosol] + L-Proline [cytosol]
   Genes: WP_048605356.1

27. L-serine via sodium symport
   Sodium [extracellular space] + L-Serine [extracellular space] -> Sodium [cytosol] + L-Serine [cytosol]
   Genes: WP_048603536.1

28. SO4t4 2
   2 Sodium [extracellular space] + Sulfate [extracellular space] -> 2 Sodium [cytosol] + Sulfate [cytosol]
   Genes: WP_048603412.1

29. Spermidine transport out via proton antiport
   Spermidine [cytosol] + H+ [extracellular space] -> H+ [cytosol] + Spermidine [extracellular space]
   Genes: WP_048604165.1

30. Thiamine transport in via proton symport
   H+ [extracellular space] + Thiamin [extracellular space] -> H+ [cytosol] + Thiamin [cytosol]

31. L-threonine  via sodium symport
   Sodium [extracellular space] + L-Threonine [extracellular space] -> Sodium [cytosol] + L-Threonine [cytosol]
   Genes: WP_048603536.1

32. Urea transport via facilitate diffusion
   Urea [extracellular space] <-> Urea [cytosol]
   Genes: WP_048604152.1

33. Uridine transport in via proton symport
   H+ [extracellular space] + Uridine [extracellular space] -> H+ [cytosol] + Uridine [cytosol]
   Genes: WP_048603553.1

34. Xanthine reversible transport
   Xanthine [extracellular space] <-> Xanthine [cytosol]
   Genes: WP_082147282.1